Peptidoglycan biosynthesis - Selenomonas sp. oral taxon 136
KEGG pathway selo00550
Organism: Selenomonas sp. oral taxon 136 (Prokaryotes > Bacteria > other Bacillota > Selenomonas)
Genes are placed on KEGG's reference pathway by orthology. The organism may not use every step.
Class: Metabolism > Glycan biosynthesis and metabolism

Reactions
UDP-N-acetyl-alpha-D-glucosamine => UDP-N-acetyl-3-(1-carboxyvinyl)-D-glucosamine. Phosphoenolpyruvate + UDP-N-acetyl-alpha-D-glucosamine <=> UDP-N-acetyl-3-(1-carboxyvinyl)-D-glucosamine + Orthophosphate (R00660, EC 2.5.1.7). Catalysed by UDP-N-acetylglucosamine 1-carboxyvinyltransferase: AXE86_03835.
UDP-N-acetyl-3-(1-carboxyvinyl)-D-glucosamine => UDP-N-acetylmuramate. UDP-N-acetylmuramate + NAD+ <=> UDP-N-acetyl-3-(1-carboxyvinyl)-D-glucosamine + NADH + H+ (R03191, EC 1.3.1.98). Catalysed by UDP-N-acetylmuramate dehydrogenase: murB (AXE86_11320).
UDP-N-acetylmuramoyl-L-alanine => UDP-N-acetylmuramoyl-L-alanyl-D-glutamate. ATP + UDP-N-acetylmuramoyl-L-alanine + D-Glutamate <=> ADP + Orthophosphate + UDP-N-acetylmuramoyl-L-alanyl-D-glutamate (R02783, EC 6.3.2.9). Catalysed by UDP-N-acetylmuramoylalanine--D-glutamate ligase: AXE86_02760.
UDP-N-acetylmuramoyl-L-alanyl-gamma-D-glutamyl-L-lysine + D-Alanyl-D-alanine => UDPMurNAc(oyl-L-Ala-D-gamma-Glu-L-Lys-D-Ala-D-Ala). ATP + UDP-N-acetylmuramoyl-L-alanyl-gamma-D-glutamyl-L-lysine + D-Alanyl-D-alanine <=> ADP + Orthophosphate + UDPMurNAc(oyl-L-Ala-D-gamma-Glu-L-Lys-D-Ala-D-Ala) (R04573, EC 6.3.2.10). Catalysed by UDP-N-acetylmuramoyl-tripeptide--D-alanyl-D-alanine ligase: AXE86_02770.
UDPMurNAc(oyl-L-Ala-D-gamma-Glu-L-Lys-D-Ala-D-Ala) + di-trans,poly-cis-Undecaprenyl phosphate => MurAc(oyl-L-Ala-D-gamma-Glu-L-Lys-D-Ala-D-Ala)-diphospho-undecaprenol. UDPMurNAc(oyl-L-Ala-D-gamma-Glu-L-Lys-D-Ala-D-Ala) + di-trans,poly-cis-Undecaprenyl phosphate <=> UMP + MurAc(oyl-L-Ala-D-gamma-Glu-L-Lys-D-Ala-D-Ala)-diphospho-undecaprenol (R05629, EC 2.7.8.13). Catalysed by phospho-N-acetylmuramoyl-pentapeptide-transferase: AXE86_02765.
MurAc(oyl-L-Ala-D-gamma-Glu-L-Lys-D-Ala-D-Ala)-diphospho-undecaprenol => Undecaprenyl-diphospho-N-acetylmuramoyl-(N-acetylglucosamine)-L-alanyl-gamma-D-glutamyl-L-lysyl-D-alanyl-D-alanine. MurAc(oyl-L-Ala-D-gamma-Glu-L-Lys-D-Ala-D-Ala)-diphospho-undecaprenol + UDP-N-acetyl-alpha-D-glucosamine <=> Undecaprenyl-diphospho-N-acetylmuramoyl-(N-acetylglucosamine)-L-alanyl-gamma-D-glutamyl-L-lysyl-D-alanyl-D-alanine + UDP (R05662, EC 2.4.1.227). Catalysed by UDP-N-acetylglucosamine--N-acetylmuramyl-(pentapeptide) pyrophosphoryl-undecaprenol N-acetylglucosamine transferase: AXE86_02755.
UDP-N-acetylmuramoyl-L-alanyl-D-glutamate => UDP-N-acetylmuramoyl-L-alanyl-gamma-D-glutamyl-meso-2,6-diaminopimelate. ATP + UDP-N-acetylmuramoyl-L-alanyl-D-glutamate + meso-2,6-Diaminoheptanedioate <=> ADP + Orthophosphate + UDP-N-acetylmuramoyl-L-alanyl-gamma-D-glutamyl-meso-2,6-diaminopimelate (R02788, EC 6.3.2.13). Catalysed by UDP-N-acetylmuramoyl-L-alanyl-D-glutamate--2,6-diaminopimelate ligase: AXE86_02775.
UDP-N-acetylmuramoyl-L-alanyl-gamma-D-glutamyl-meso-2,6-diaminopimelate + D-Alanyl-D-alanine => UDP-N-acetylmuramoyl-L-alanyl-D-glutamyl-6-carboxy-L-lysyl-D-alanyl-D-alanine. ATP + UDP-N-acetylmuramoyl-L-alanyl-gamma-D-glutamyl-meso-2,6-diaminopimelate + D-Alanyl-D-alanine <=> ADP + Orthophosphate + UDP-N-acetylmuramoyl-L-alanyl-D-glutamyl-6-carboxy-L-lysyl-D-alanyl-D-alanine (R04617, EC 6.3.2.10). Catalysed by UDP-N-acetylmuramoyl-tripeptide--D-alanyl-D-alanine ligase: AXE86_02770.
UDP-N-acetylmuramoyl-L-alanyl-D-glutamyl-6-carboxy-L-lysyl-D-alanyl-D-alanine + di-trans,poly-cis-Undecaprenyl phosphate => Undecaprenyl-diphospho-N-acetylmuramoyl-L-alanyl-D-glutamyl-meso-2,6-diaminopimeloyl-D-alanyl-D-alanine. UDP-N-acetylmuramoyl-L-alanyl-D-glutamyl-6-carboxy-L-lysyl-D-alanyl-D-alanine + di-trans,poly-cis-Undecaprenyl phosphate <=> UMP + Undecaprenyl-diphospho-N-acetylmuramoyl-L-alanyl-D-glutamyl-meso-2,6-diaminopimeloyl-D-alanyl-D-alanine (R05630, EC 2.7.8.13). Catalysed by phospho-N-acetylmuramoyl-pentapeptide-transferase: AXE86_02765.
Undecaprenyl-diphospho-N-acetylmuramoyl-L-alanyl-D-glutamyl-meso-2,6-diaminopimeloyl-D-alanyl-D-alanine => Undecaprenyl-diphospho-N-acetylmuramoyl-(N-acetylglucosamine)-L-alanyl-D-glutamyl-meso-2,6-diaminopimeloyl-D-alanyl-D-alanine. Undecaprenyl-diphospho-N-acetylmuramoyl-L-alanyl-D-glutamyl-meso-2,6-diaminopimeloyl-D-alanyl-D-alanine + UDP-N-acetyl-alpha-D-glucosamine <=> Undecaprenyl-diphospho-N-acetylmuramoyl-(N-acetylglucosamine)-L-alanyl-D-glutamyl-meso-2,6-diaminopimeloyl-D-alanyl-D-alanine + UDP (R05032, EC 2.4.1.227). Catalysed by UDP-N-acetylglucosamine--N-acetylmuramyl-(pentapeptide) pyrophosphoryl-undecaprenol N-acetylglucosamine transferase: AXE86_02755.
UDP-N-acetyl-3-(1-carboxyvinyl)-D-glucosamine => UDP-N-acetylmuramate. UDP-N-acetylmuramate + NADP+ <=> UDP-N-acetyl-3-(1-carboxyvinyl)-D-glucosamine + NADPH + H+ (R03192, EC 1.3.1.98). Catalysed by UDP-N-acetylmuramate dehydrogenase: murB.
D-Alanine <=> D-Alanyl-D-alanine. ATP + 2 D-Alanine <=> ADP + Orthophosphate + D-Alanyl-D-alanine (R01150, EC 6.3.2.4). Catalysed by D-alanine-D-alanine ligase: AXE86_02750.
trans,trans-Farnesyl diphosphate => di-trans,poly-cis-Undecaprenyl diphosphate. trans,trans-Farnesyl diphosphate + 8 Isopentenyl diphosphate <=> di-trans,poly-cis-Undecaprenyl diphosphate + 8 Diphosphate (R06447, EC 2.5.1.31). Catalysed by undecaprenyl diphosphate synthase: AXE86_11545.
di-trans,poly-cis-Undecaprenyl diphosphate => di-trans,poly-cis-Undecaprenyl phosphate. di-trans,poly-cis-Undecaprenyl diphosphate + H2O <=> di-trans,poly-cis-Undecaprenyl phosphate + Orthophosphate (R05627, EC 3.6.1.27). Catalysed by undecaprenyl-diphosphatase: AXE86_11125.

Other genes on the map
AXE86_11385: penicillin-binding protein [K05366; EC 2.4.99.28, 3.4.16.4]
AXE86_01470: cell cycle protein [K03588; EC 2.4.99.28]
AXE86_07845: stage V sporulation protein E [K03588; EC 2.4.99.28]
AXE86_00775: rod shape-determining protein RodA [K05837; EC 2.4.99.28]
AXE86_00795: peptidoglycan glycosyltransferase [K05515; EC 3.4.16.4]
AXE86_03730: peptidoglycan glycosyltransferase [K08384]
AXE86_01465: cell division protein FtsI [K05364]
